# Metabolic pathways - Chromobacterium phragmitis IIBBL 274-1 (part 2 of 8)
KEGG pathway chrb01100
Organism: Chromobacterium phragmitis IIBBL 274-1 (Prokaryotes > Bacteria > Betaproteobacteria > Chromobacterium)
Genes are placed on KEGG's reference pathway by orthology. The organism may not use every step.

Lysine biosynthesis, succinyl-DAP pathway, aspartate => lysine (module M00016, complete in this genome):
1) L-Aspartate <=> 4-Phospho-L-aspartate. ATP + L-Aspartate <=> ADP + 4-Phospho-L-aspartate (R00480, EC 2.7.2.4). Catalysed by aspartate kinase: DK843_18055.
2) 4-Phospho-L-aspartate <=> L-Aspartate 4-semialdehyde. L-Aspartate 4-semialdehyde + Orthophosphate + NADP+ <=> 4-Phospho-L-aspartate + NADPH + H+ (R02291, EC 1.2.1.11). Catalysed by aspartate-semialdehyde dehydrogenase: DK843_03745, asd (DK843_03750).
3) L-Aspartate 4-semialdehyde <=> (2S,4S)-4-Hydroxy-2,3,4,5-tetrahydrodipicolinate. L-Aspartate 4-semialdehyde + Pyruvate <=> (2S,4S)-4-Hydroxy-2,3,4,5-tetrahydrodipicolinate + H2O (R10147, EC 4.3.3.7). Catalysed by 4-hydroxy-tetrahydrodipicolinate synthase: dapA (DK843_00495), DK843_08455.
4) (2S,4S)-4-Hydroxy-2,3,4,5-tetrahydrodipicolinate <=> 2,3,4,5-Tetrahydrodipicolinate. 2,3,4,5-Tetrahydrodipicolinate + NAD+ + H2O <=> (2S,4S)-4-Hydroxy-2,3,4,5-tetrahydrodipicolinate + NADH + H+ (R04198, EC 1.17.1.8). Catalysed by 4-hydroxy-tetrahydrodipicolinate reductase: DK843_21720. Alternatively: 2,3,4,5-Tetrahydrodipicolinate + NADP+ + H2O <=> (2S,4S)-4-Hydroxy-2,3,4,5-tetrahydrodipicolinate + NADPH + H+ (R04199, EC 1.17.1.8). Catalysed by 4-hydroxy-tetrahydrodipicolinate reductase: DK843_21720.
5) 2,3,4,5-Tetrahydrodipicolinate <=> N-Succinyl-2-L-amino-6-oxoheptanedioate. Succinyl-CoA + 2,3,4,5-Tetrahydrodipicolinate + H2O <=> CoA + N-Succinyl-2-L-amino-6-oxoheptanedioate (R04365, EC 2.3.1.117). Catalysed by 2,3,4,5-tetrahydropyridine-2,6-dicarboxylate N-succinyltransferase: dapD (DK843_12635).
6) N-Succinyl-2-L-amino-6-oxoheptanedioate <=> N-Succinyl-LL-2,6-diaminoheptanedioate. N-Succinyl-LL-2,6-diaminoheptanedioate + 2-Oxoglutarate <=> N-Succinyl-2-L-amino-6-oxoheptanedioate + L-Glutamate (R04475, EC 2.6.1.17). Catalysed by N-succinyldiaminopimelate aminotransferase: DK843_12630.
7) N-Succinyl-LL-2,6-diaminoheptanedioate <=> LL-2,6-Diaminoheptanedioate. N-Succinyl-LL-2,6-diaminoheptanedioate + H2O <=> Succinate + LL-2,6-Diaminoheptanedioate (R02734, EC 3.5.1.18). Catalysed by succinyl-diaminopimelate desuccinylase: DK843_20430.
8) LL-2,6-Diaminoheptanedioate <=> meso-2,6-Diaminoheptanedioate (R02735, EC 5.1.1.7). Catalysed by diaminopimelate epimerase: DK843_02775.
9) meso-2,6-Diaminoheptanedioate <=> L-Lysine. meso-2,6-Diaminoheptanedioate <=> L-Lysine + CO2 (R00451, EC 4.1.1.20). Catalysed by diaminopimelate decarboxylase: DK843_09340.

Cobalamin biosynthesis, cobyrinate a,c-diamide => cobalamin (module M00122, complete in this genome):
1) Cob(II)yrinate a,c diamide <=> Adenosyl cobyrinate a,c diamide. 2 ATP + 2 Cob(II)yrinate a,c diamide + [Reduced NADPH---hemoprotein reductase] <=> 2 Triphosphate + 2 Adenosyl cobyrinate a,c diamide + [Oxidized NADPH---hemoprotein reductase] (R12184, EC 2.5.1.17). Catalysed by cob(I)alamin adenosyltransferase: DK843_04320; cob(I)alamin adenosyltransferase: cobO (DK843_05500).
2) Adenosyl cobyrinate a,c diamide <=> Adenosyl cobyrinate hexaamide. Adenosyl cobyrinate a,c diamide + 4 L-Glutamine + 4 ATP + 4 H2O <=> Adenosyl cobyrinate hexaamide + 4 L-Glutamate + 4 Orthophosphate + 4 ADP (R05225, EC 6.3.5.10). Catalysed by adenosylcobyric acid synthase: DK843_05405.
3) Adenosyl cobyrinate hexaamide <=> Adenosyl cobinamide. ATP + Adenosyl cobyrinate hexaamide + (R)-1-Aminopropan-2-ol <=> ADP + Orthophosphate + Adenosyl cobinamide (R07302, EC 6.3.1.10). Catalysed by cobalamin biosynthesis protein CobC: DK843_05415; adenosylcobinamide-phosphate synthase: DK843_05410, DK843_17975.
4) Adenosyl cobinamide <=> Adenosyl cobinamide phosphate. Adenosyl cobinamide + ATP <=> Adenosyl cobinamide phosphate + ADP (R05221, EC 2.7.1.156). Catalysed by adenosylcobinamide kinase / adenosylcobinamide-phosphate guanylyltransferase: DK843_12380. Alternatively: Adenosyl cobinamide + GTP <=> Adenosyl cobinamide phosphate + GDP (R06558, EC 2.7.1.156). Catalysed by adenosylcobinamide kinase / adenosylcobinamide-phosphate guanylyltransferase: DK843_12380.
  Alternative to steps 3-4: Adenosyl cobyrinate hexaamide <=> Adenosyl cobinamide phosphate. Adenosyl cobyrinate hexaamide + D-1-Aminopropan-2-ol O-phosphate + ATP <=> Adenosyl cobinamide phosphate + ADP + Orthophosphate (R06529, EC 6.3.1.10). Catalysed by cobalamin biosynthesis protein CobC: DK843_05415; adenosylcobinamide-phosphate synthase: DK843_05410, DK843_17975.
5) Adenosyl cobinamide phosphate <=> Adenosine-GDP-cobinamide. Adenosyl cobinamide phosphate + GTP <=> Adenosine-GDP-cobinamide + Diphosphate (R05222, EC 2.7.7.62). Catalysed by adenosylcobinamide kinase / adenosylcobinamide-phosphate guanylyltransferase: DK843_12380.
6) New starting compound: Dimethylbenzimidazole <=> N1-(5-Phospho-alpha-D-ribosyl)-5,6-dimethylbenzimidazole. Nicotinate D-ribonucleotide + Dimethylbenzimidazole <=> Nicotinate + N1-(5-Phospho-alpha-D-ribosyl)-5,6-dimethylbenzimidazole + H+ (R04148, EC 2.4.2.21). Catalysed by nicotinate-nucleotide--dimethylbenzimidazole phosphoribosyltransferase: cobT (DK843_12390).
7) N1-(5-Phospho-alpha-D-ribosyl)-5,6-dimethylbenzimidazole <=> alpha-Ribazole. N1-(5-Phospho-alpha-D-ribosyl)-5,6-dimethylbenzimidazole + H2O <=> alpha-Ribazole + Orthophosphate (R04594, EC 3.1.3.73). Catalysed by alpha-ribazole phosphatase: DK843_12395.
8) Adenosine-GDP-cobinamide + alpha-Ribazole <=> Cobamide coenzyme. Cobamide coenzyme + GMP <=> Adenosine-GDP-cobinamide + alpha-Ribazole (R05223, EC 2.7.8.26). Catalysed by adenosylcobinamide-GDP ribazoletransferase: cobS (DK843_12400).

Pimeloyl-ACP biosynthesis, BioC-BioH pathway, malonyl-ACP => pimeloyl-ACP (module M00572, complete in this genome):
1) Malonyl-[acyl-carrier protein] <=> Malonyl-[acp] methyl ester. S-Adenosyl-L-methionine + Malonyl-[acyl-carrier protein] <=> S-Adenosyl-L-homocysteine + Malonyl-[acp] methyl ester (R09543, EC 2.1.1.197). Catalysed by malonyl-CoA O-methyltransferase: bioC (DK843_15010).
2) Malonyl-[acp] methyl ester <=> 3-Ketoglutaryl-[acp] methyl ester. Malonyl-[acp] methyl ester + Malonyl-[acyl-carrier protein] <=> 3-Ketoglutaryl-[acp] methyl ester + CO2 + Acyl-carrier protein (R10115, EC 2.3.1.179). Catalysed by 3-oxoacyl-[acyl-carrier-protein] synthase II: DK843_05590, fabF, DK843_17295, DK843_17300, DK843_19240.
3) 3-Ketoglutaryl-[acp] methyl ester <=> 3-Hydroxyglutaryl-[acp] methyl ester. 3-Ketoglutaryl-[acp] methyl ester + NADPH + H+ <=> 3-Hydroxyglutaryl-[acp] methyl ester + NADP+ (R10116, EC 1.1.1.100). Catalysed by 3-oxoacyl-[acyl-carrier protein] reductase: DK843_05565, fabG, DK843_08445, DK843_17305, DK843_19210.
4) 3-Hydroxyglutaryl-[acp] methyl ester <=> Enoylglutaryl-[acp] methyl ester. 3-Hydroxyglutaryl-[acp] methyl ester <=> Enoylglutaryl-[acp] methyl ester + H2O (R10117, EC 4.2.1.59). Catalysed by 3-hydroxyacyl-[acyl-carrier-protein] dehydratase: fabZ, DK843_17290.
5) Enoylglutaryl-[acp] methyl ester <=> Glutaryl-[acp] methyl ester. Enoylglutaryl-[acp] methyl ester + NADPH + H+ <=> Glutaryl-[acp] methyl ester + NADP+ (R10118, EC 1.3.1.10). Catalysed by enoyl-[acyl-carrier protein] reductase I: DK843_05380, DK843_09270.
6) Glutaryl-[acp] methyl ester <=> 3-Ketopimeloyl-[acp] methyl ester. Glutaryl-[acp] methyl ester + Malonyl-[acyl-carrier protein] <=> 3-Ketopimeloyl-[acp] methyl ester + CO2 + Acyl-carrier protein (R10119, EC 2.3.1.179). Catalysed by 3-oxoacyl-[acyl-carrier-protein] synthase II: DK843_05590, fabF, DK843_17295, DK843_17300, DK843_19240.
7) 3-Ketopimeloyl-[acp] methyl ester <=> 3-Hydroxypimeloyl-[acp] methyl ester. 3-Ketopimeloyl-[acp] methyl ester + NADPH + H+ <=> 3-Hydroxypimeloyl-[acp] methyl ester + NADP+ (R10120, EC 1.1.1.100). Catalysed by 3-oxoacyl-[acyl-carrier protein] reductase: DK843_05565, fabG, DK843_08445, DK843_17305, DK843_19210.
8) 3-Hydroxypimeloyl-[acp] methyl ester <=> Enoylpimeloyl-[acp] methyl ester. 3-Hydroxypimeloyl-[acp] methyl ester <=> Enoylpimeloyl-[acp] methyl ester + H2O (R10121, EC 4.2.1.59). Catalysed by 3-hydroxyacyl-[acyl-carrier-protein] dehydratase: fabZ, DK843_17290.
9) Enoylpimeloyl-[acp] methyl ester <=> Pimeloyl-[acyl-carrier protein] methyl ester. Enoylpimeloyl-[acp] methyl ester + NADPH + H+ <=> Pimeloyl-[acyl-carrier protein] methyl ester + NADP+ (R10122, EC 1.3.1.10). Catalysed by enoyl-[acyl-carrier protein] reductase I: DK843_05380, DK843_09270.
10) Pimeloyl-[acyl-carrier protein] methyl ester <=> Pimeloyl-[acyl-carrier protein]. Pimeloyl-[acyl-carrier protein] methyl ester + H2O <=> Pimeloyl-[acyl-carrier protein] + Methanol (R09725, EC 3.1.1.85). Catalysed by pimeloyl-[acyl-carrier protein] methyl ester esterase: bioH (DK843_15005).

Ubiquinone biosynthesis, prokaryotes, chorismate (+ polyprenyl-PP) => ubiquinol (module M00117, complete in this genome):
1) Chorismate <=> 4-Hydroxybenzoate. 4-Hydroxybenzoate + Pyruvate <=> Chorismate (R01302, EC 4.1.3.40). Catalysed by chorismate lyase: DK843_08610.
2) 4-Hydroxybenzoate + all-trans-Polyprenyl diphosphate <=> 4-Hydroxy-3-polyprenylbenzoate. all-trans-Polyprenyl diphosphate + 4-Hydroxybenzoate <=> 4-Hydroxy-3-polyprenylbenzoate + Diphosphate (R05000, EC 2.5.1.39). Catalysed by 4-hydroxybenzoate polyprenyltransferase: DK843_08615.
3) 4-Hydroxy-3-polyprenylbenzoate <=> 2-Polyprenylphenol. 2-Polyprenylphenol + CO2 <=> 4-Hydroxy-3-polyprenylbenzoate (R04985, EC 4.1.1.98). Catalysed by 4-hydroxy-3-polyprenylbenzoate decarboxylase: DK843_16455; flavin prenyltransferase: DK843_07095.
4) 2-Polyprenylphenol <=> 2-Polyprenyl-6-hydroxyphenol. 2-Polyprenylphenol + NADPH + H+ + Oxygen <=> 2-Polyprenyl-6-hydroxyphenol + NADP+ + H2O (R08768, EC 1.14.13.240). Catalysed by 2-polyprenylphenol 6-hydroxylase: DK843_05795.
5) 2-Polyprenyl-6-hydroxyphenol <=> 2-Polyprenyl-6-methoxyphenol. 2-Polyprenyl-6-hydroxyphenol + S-Adenosyl-L-methionine <=> 2-Polyprenyl-6-methoxyphenol + S-Adenosyl-L-homocysteine (R08769, EC 2.1.1.222). Catalysed by 2-polyprenyl-6-hydroxyphenyl methylase / 3-demethylubiquinone-9 3-methyltransferase: DK843_18150.
6) 2-Polyprenyl-6-methoxyphenol <=> 2-Methoxy-6-all-trans-polyprenyl-1,4-benzoquinol. 2-Polyprenyl-6-methoxyphenol + Oxygen <=> 2-Methoxy-6-all-trans-polyprenyl-1,4-benzoquinol + H2O (R12658, EC 1.14.13.-). Catalysed by 2-octaprenyl-6-methoxyphenol hydroxylase: DK843_05800.
7) 2-Methoxy-6-all-trans-polyprenyl-1,4-benzoquinol <=> 5-Methoxy-2-methyl-3-(all-trans-polyprenyl)benzene-1,4-diol. S-Adenosyl-L-methionine + 2-Methoxy-6-all-trans-polyprenyl-1,4-benzoquinol <=> S-Adenosyl-L-homocysteine + 5-Methoxy-2-methyl-3-(all-trans-polyprenyl)benzene-1,4-diol (R09737, EC 2.1.1.201). Catalysed by demethylmenaquinone methyltransferase / 2-methoxy-6-polyprenyl-1,4-benzoquinol methylase: DK843_17905.
8) 5-Methoxy-2-methyl-3-(all-trans-polyprenyl)benzene-1,4-diol <=> 3-Demethylubiquinol. 5-Methoxy-2-methyl-3-(all-trans-polyprenyl)benzene-1,4-diol + Reduced acceptor + Oxygen <=> 3-Demethylubiquinol + Acceptor + H2O (R12067, EC 1.14.99.60). Catalysed by 3-demethoxyubiquinol 3-hydroxylase: ubiF (DK843_18660); 3-demethoxyubiquinol 3-hydroxylase: DK843_07260.
9) 3-Demethylubiquinol <=> Ubiquinol. S-Adenosyl-L-methionine + 3-Demethylubiquinol <=> S-Adenosyl-L-homocysteine + Ubiquinol (R12657, EC 2.1.1.64). Catalysed by 2-polyprenyl-6-hydroxyphenyl methylase / 3-demethylubiquinone-9 3-methyltransferase: DK843_18150.

Deoxyribonucleotide biosynthesis, ADP/GDP/CDP/UDP => dATP/dGTP/dCTP/dUTP (module M00053, complete in this genome):
1) ADP <=> dADP. dADP + Thioredoxin disulfide + H2O <=> Thioredoxin + ADP (R02017, EC 1.17.4.1). Catalysed by ribonucleoside-diphosphate reductase alpha chain: DK843_01710, DK843_20390; ribonucleoside-diphosphate reductase beta chain: DK843_01690.
2) dADP <=> dATP. ATP + dADP <=> ADP + dATP (R01137, EC 2.7.4.6). Catalysed by nucleoside-diphosphate kinase: DK843_08190.
3) New starting compound: GDP <=> dGDP. dGDP + Thioredoxin disulfide + H2O <=> GDP + Thioredoxin (R02019, EC 1.17.4.1). Catalysed by ribonucleoside-diphosphate reductase alpha chain: DK843_01710, DK843_20390; ribonucleoside-diphosphate reductase beta chain: DK843_01690.
4) dGDP <=> dGTP. ATP + dGDP <=> ADP + dGTP (R01857, EC 2.7.4.6). Catalysed by nucleoside-diphosphate kinase: DK843_08190.
5) New starting compound: CDP <=> dCDP. dCDP + Thioredoxin disulfide + H2O <=> Thioredoxin + CDP (R02024, EC 1.17.4.1). Catalysed by ribonucleoside-diphosphate reductase alpha chain: DK843_01710, DK843_20390; ribonucleoside-diphosphate reductase beta chain: DK843_01690.
6) dCDP <=> dCTP. ATP + dCDP <=> ADP + dCTP (R02326, EC 2.7.4.6). Catalysed by nucleoside-diphosphate kinase: DK843_08190.
7) New starting compound: UDP <=> dUDP. dUDP + Thioredoxin disulfide + H2O <=> Thioredoxin + UDP (R02018, EC 1.17.4.1). Catalysed by ribonucleoside-diphosphate reductase alpha chain: DK843_01710, DK843_20390; ribonucleoside-diphosphate reductase beta chain: DK843_01690.
8) dUDP <=> dUTP. ATP + dUDP <=> ADP + dUTP (R02331, EC 2.7.4.6). Catalysed by nucleoside-diphosphate kinase: DK843_08190.

Siroheme biosynthesis, glutamyl-tRNA => siroheme (module M00846, complete in this genome):
1) L-Glutamyl-tRNA(Glu) <=> (S)-4-Amino-5-oxopentanoate. Reaction R04109 (DK843_14495), as in step 2 of module M00121.
2) (S)-4-Amino-5-oxopentanoate <=> 5-Aminolevulinate. Reaction R02272 (DK843_03965, hemL, DK843_16890, DK843_19275), as in step 3 of module M00121.
3) 5-Aminolevulinate <=> Porphobilinogen. Reaction R00036 (DK843_21035), as in step 4 of module M00121.
4) Porphobilinogen <=> Hydroxymethylbilane. Reaction R00084 (DK843_14630), as in step 5 of module M00121.
5) Hydroxymethylbilane <=> Uroporphyrinogen III. Reaction R03165 (DK843_14640), as in step 6 of module M00121.
6) Uroporphyrinogen III <=> Precorrin 2. 2 S-Adenosyl-L-methionine + Uroporphyrinogen III <=> 2 S-Adenosyl-L-homocysteine + Precorrin 2 (R03194, EC 2.1.1.107). Catalysed by uroporphyrin-III C-methyltransferase / precorrin-2 dehydrogenase / sirohydrochlorin ferrochelatase: cobA (DK843_10810); uroporphyrin-III C-methyltransferase: cobA (DK843_05440); uroporphyrin-III C-methyltransferase: DK843_14645.
7) Precorrin 2 <=> Sirohydrochlorin. Precorrin 2 + NAD+ <=> Sirohydrochlorin + NADH + H+ (R03947, EC 1.3.1.76). Catalysed by uroporphyrin-III C-methyltransferase / precorrin-2 dehydrogenase / sirohydrochlorin ferrochelatase: cobA.
8) Sirohydrochlorin <=> Siroheme. Siroheme + 2 H+ <=> Fe2+ + Sirohydrochlorin (R02864, EC 4.99.1.4). Catalysed by uroporphyrin-III C-methyltransferase / precorrin-2 dehydrogenase / sirohydrochlorin ferrochelatase: cobA.

Ubiquinone biosynthesis, O2-independent, prokaryotes, chorismate (+ polyprenyl-PP) => ubiquinol (module M00989, complete in this genome):
1) Chorismate <=> 4-Hydroxybenzoate. Reaction R01302 (DK843_08610), as in step 1 of module M00117.
2) 4-Hydroxybenzoate + all-trans-Polyprenyl diphosphate <=> 4-Hydroxy-3-polyprenylbenzoate. Reaction R05000 (DK843_08615), as in step 2 of module M00117.
3) 4-Hydroxy-3-polyprenylbenzoate <=> 2-Polyprenylphenol. Reaction R04985 (DK843_16455, DK843_07095), as in step 3 of module M00117.
4) 2-Polyprenylphenol <=> 2-Polyprenyl-6-hydroxyphenol. 2-Polyprenylphenol + Prephenate + Acceptor <=> 2-Polyprenyl-6-hydroxyphenol + Phenylpyruvate + CO2 + Reduced acceptor (R13439, EC 1.97.1.15). Catalysed by 2-(all-trans-polyprenyl)phenol 6-hydroxylase (prephenate) UbiU: DK843_16580; 2-(all-trans-polyprenyl)phenol 6-hydroxylase (prephenate) UbiV: DK843_16575.
5) 2-Polyprenyl-6-hydroxyphenol <=> 2-Polyprenyl-6-methoxyphenol. Reaction R08769 (DK843_18150), as in step 5 of module M00117.
6) 2-Polyprenyl-6-methoxyphenol <=> 2-Methoxy-6-all-trans-polyprenyl-1,4-benzoquinol. 2-Polyprenyl-6-methoxyphenol + Prephenate + Acceptor <=> 2-Methoxy-6-all-trans-polyprenyl-1,4-benzoquinol + Phenylpyruvate + CO2 + Reduced acceptor (R13440, EC 1.97.1.15). Catalysed by 2-(all-trans-polyprenyl)phenol 6-hydroxylase (prephenate) UbiU: DK843_16580; 2-(all-trans-polyprenyl)phenol 6-hydroxylase (prephenate) UbiV: DK843_16575.
7) 2-Methoxy-6-all-trans-polyprenyl-1,4-benzoquinol <=> 5-Methoxy-2-methyl-3-(all-trans-polyprenyl)benzene-1,4-diol. Reaction R09737 (DK843_17905), as in step 7 of module M00117.
8) 5-Methoxy-2-methyl-3-(all-trans-polyprenyl)benzene-1,4-diol <=> 3-Demethylubiquinol. 5-Methoxy-2-methyl-3-(all-trans-polyprenyl)benzene-1,4-diol + Prephenate + Acceptor <=> 3-Demethylubiquinol + Phenylpyruvate + CO2 + Reduced acceptor (R13441, EC 1.97.1.15). Catalysed by 2-(all-trans-polyprenyl)phenol 6-hydroxylase (prephenate) UbiU: DK843_16580; 2-(all-trans-polyprenyl)phenol 6-hydroxylase (prephenate) UbiV: DK843_16575.
9) 3-Demethylubiquinol <=> Ubiquinol. Reaction R12657 (DK843_18150), as in step 9 of module M00117.

PreQ1 biosynthesis, GTP => 7-Aminomethyl-7-deazaguanine (module M00988, complete in this genome):
1) GTP <=> Formamidopyrimidine nucleoside triphosphate. Reaction R00428 (DK843_02050, DK843_18650), as in step 1 of module M00126.
2) Formamidopyrimidine nucleoside triphosphate <=> 2,5-Diaminopyrimidine nucleoside triphosphate. Reaction R05046 (DK843_02050, DK843_18650), as in step 2 of module M00126.
3) 2,5-Diaminopyrimidine nucleoside triphosphate <=> 2,5-Diamino-6-(5'-triphosphoryl-3',4'-trihydroxy-2'-oxopentyl)-amino-4-oxopyrimidine. Reaction R05048 (DK843_02050, DK843_18650), as in step 3 of module M00126.
4) 2,5-Diamino-6-(5'-triphosphoryl-3',4'-trihydroxy-2'-oxopentyl)-amino-4-oxopyrimidine <=> 7,8-Dihydroneopterin 3'-triphosphate. Reaction R04639 (DK843_02050, DK843_18650), as in step 4 of module M00126.
5) 7,8-Dihydroneopterin 3'-triphosphate <=> 6-Carboxy-5,6,7,8-tetrahydropterin. 7,8-Dihydroneopterin 3'-triphosphate + H2O <=> 6-Carboxy-5,6,7,8-tetrahydropterin + Acetaldehyde + Triphosphate (R09959, EC 4.1.2.50). Catalysed by 6-pyruvoyltetrahydropterin/6-carboxytetrahydropterin synthase: DK843_07950.
6) 6-Carboxy-5,6,7,8-tetrahydropterin <=> 7-Carboxy-7-carbaguanine. 6-Carboxy-5,6,7,8-tetrahydropterin <=> 7-Carboxy-7-carbaguanine + Ammonia (R10002, EC 4.3.99.3). Catalysed by 7-carboxy-7-deazaguanine synthase: queE (DK843_07955).
7) 7-Carboxy-7-carbaguanine <=> 7-Cyano-7-carbaguanine. 2 ATP + Ammonia + 7-Carboxy-7-carbaguanine <=> 2 AMP + 2 Diphosphate + 7-Cyano-7-carbaguanine (R09978, EC 6.3.4.20). Catalysed by 7-cyano-7-deazaguanine synthase: queC (DK843_07945).
8) 7-Cyano-7-carbaguanine <=> 7-Aminomethyl-7-carbaguanine. 7-Aminomethyl-7-carbaguanine + 2 NADP+ <=> 7-Cyano-7-carbaguanine + 2 NADPH + 2 H+ (R07605, EC 1.7.1.13). Catalysed by 7-cyano-7-deazaguanine reductase: DK843_09305.

Methylcitrate cycle (module M00982, complete in this genome):
1) Oxaloacetate + Propanoyl-CoA <=> 2-Methylcitrate. 2-Methylcitrate + CoA <=> Propanoyl-CoA + Oxaloacetate + H2O (R00931, EC 2.3.3.5). Catalysed by 2-methylcitrate synthase: DK843_00535.
2) 2-Methylcitrate <=> 2-Methyl-trans-aconitate. 2-Methylcitrate <=> 2-Methyl-trans-aconitate + H2O (R11263, EC 4.2.1.117). Catalysed by 2-methylcitrate dehydratase (2-methyl-trans-aconitate forming): acnD (DK843_00525).
3) 2-Methyl-trans-aconitate <=> (Z)-But-2-ene-1,2,3-tricarboxylate (R11264, EC 5.3.3.-). Catalysed by 2-methylaconitate isomerase: DK843_00380, prpF (DK843_00520).
4) (Z)-But-2-ene-1,2,3-tricarboxylate <=> (2S,3R)-3-Hydroxybutane-1,2,3-tricarboxylate. (2S,3R)-3-Hydroxybutane-1,2,3-tricarboxylate <=> (Z)-But-2-ene-1,2,3-tricarboxylate + H2O (R04425, EC 4.2.1.99). Catalysed by aconitate hydratase 2 / 2-methylisocitrate dehydratase: acnB; aconitate hydratase A / 2-methylisocitrate dehydratase: acnA.
5) (2S,3R)-3-Hydroxybutane-1,2,3-tricarboxylate <=> Succinate. (2S,3R)-3-Hydroxybutane-1,2,3-tricarboxylate <=> Pyruvate + Succinate (R00409, EC 4.1.3.30). Catalysed by isocitrate/methylisocitrate lyase: DK843_21005; methylisocitrate lyase: DK843_00540.
6) Succinate <=> Fumarate. Reaction R02164 (sdhA, sdhB, sdhC, sdhD, DK843_07250, DK843_07245, DK843_07240, DK843_07235), as in step 8 of module M00009.
7) Fumarate <=> (S)-Malate. Reaction R01082 (DK843_07800, fumC), as in step 9 of module M00009.
8) (S)-Malate <=> Oxaloacetate. Reaction R00342 (DK843_18325), as in step 10 of module M00009.

Shikimate pathway, phosphoenolpyruvate + erythrose-4P => chorismate (module M00022, complete in this genome):
1) Phosphoenolpyruvate + D-Erythrose 4-phosphate <=> 2-Dehydro-3-deoxy-D-arabino-heptonate 7-phosphate. Phosphoenolpyruvate + D-Erythrose 4-phosphate + H2O <=> 2-Dehydro-3-deoxy-D-arabino-heptonate 7-phosphate + Orthophosphate (R01826, EC 2.5.1.54). Catalysed by 3-deoxy-7-phosphoheptulonate synthase: DK843_14360, DK843_20495; 3-deoxy-7-phosphoheptulonate synthase: DK843_02035.
2) 2-Dehydro-3-deoxy-D-arabino-heptonate 7-phosphate <=> 3-Dehydroquinate. 2-Dehydro-3-deoxy-D-arabino-heptonate 7-phosphate <=> 3-Dehydroquinate + Orthophosphate (R03083, EC 4.2.3.4). Catalysed by 3-dehydroquinate synthase: DK843_10760.
3) 3-Dehydroquinate <=> 3-Dehydroshikimate. 3-Dehydroquinate <=> 3-Dehydroshikimate + H2O (R03084, EC 4.2.1.10). Catalysed by 3-dehydroquinate dehydratase II: aroQ (DK843_17890).
4) 3-Dehydroshikimate <=> Shikimate. Shikimate + NADP+ <=> 3-Dehydroshikimate + NADPH + H+ (R02413, EC 1.1.1.25). Catalysed by shikimate dehydrogenase: DK843_08500.
5) Shikimate <=> Shikimate 3-phosphate. ATP + Shikimate <=> ADP + Shikimate 3-phosphate (R02412, EC 2.7.1.71). Catalysed by shikimate kinase: DK843_10755.
6) Shikimate 3-phosphate <=> 5-O-(1-Carboxyvinyl)-3-phosphoshikimate. Phosphoenolpyruvate + Shikimate 3-phosphate <=> Orthophosphate + 5-O-(1-Carboxyvinyl)-3-phosphoshikimate (R03460, EC 2.5.1.19). Catalysed by 3-phosphoshikimate 1-carboxyvinyltransferase: aroA (DK843_05060).
7) 5-O-(1-Carboxyvinyl)-3-phosphoshikimate <=> Chorismate. 5-O-(1-Carboxyvinyl)-3-phosphoshikimate <=> Chorismate + Orthophosphate (R01714, EC 4.2.3.5). Catalysed by chorismate synthase: DK843_18955.

De novo pyrimidine biosynthesis, glutamine (+ PRPP) => UMP (module M00051, complete in this genome):
1) L-Glutamine <=> Carbamoyl phosphate. 2 ATP + L-Glutamine + HCO3- + H2O <=> 2 ADP + Orthophosphate + L-Glutamate + Carbamoyl phosphate (R00575, EC 6.3.5.5). Catalysed by carbamoyl-phosphate synthase large subunit: carB (DK843_09635); carbamoyl-phosphate synthase small subunit: DK843_09645.
2) Carbamoyl phosphate <=> N-Carbamoyl-L-aspartate. Carbamoyl phosphate + L-Aspartate <=> Orthophosphate + N-Carbamoyl-L-aspartate (R01397, EC 2.1.3.2). Catalysed by aspartate carbamoyltransferase catalytic subunit: DK843_13050; aspartate carbamoyltransferase regulatory subunit: DK843_13045.
3) N-Carbamoyl-L-aspartate <=> (S)-Dihydroorotate. (S)-Dihydroorotate + H2O <=> N-Carbamoyl-L-aspartate (R01993, EC 3.5.2.3). Catalysed by dihydroorotase: DK843_15245.
4) (S)-Dihydroorotate <=> Orotate. (S)-Dihydroorotate + Fumarate <=> Orotate + Succinate (R01867, EC 1.3.98.1). Catalysed by dihydroorotate dehydrogenase (fumarate): DK843_08315. Alternatively: (S)-Dihydroorotate + Quinone <=> Orotate + Hydroquinone (R01868, EC 1.3.5.2). Catalysed by dihydroorotate dehydrogenase: DK843_21750.
5) Orotate + 5-Phospho-alpha-D-ribose 1-diphosphate <=> Orotidine 5'-phosphate. Orotidine 5'-phosphate + Diphosphate <=> Orotate + 5-Phospho-alpha-D-ribose 1-diphosphate (R01870, EC 2.4.2.10). Catalysed by orotate phosphoribosyltransferase: DK843_15695.
6) Orotidine 5'-phosphate <=> UMP. Orotidine 5'-phosphate <=> UMP + CO2 (R00965, EC 4.1.1.23). Catalysed by orotidine-5'-phosphate decarboxylase: DK843_05030.

UDP-MurNAc biosynthesis, Fru-6P => UDP-MurNAc (module M00995, complete in this genome):
1) D-Fructose 6-phosphate <=> D-Glucosamine 6-phosphate. L-Glutamine + D-Fructose 6-phosphate <=> L-Glutamate + D-Glucosamine 6-phosphate (R00768, EC 2.6.1.16). Catalysed by glutamine---fructose-6-phosphate transaminase (isomerizing): glmS (DK843_11440), DK843_12000.
2) D-Glucosamine 6-phosphate <=> alpha-D-Glucosamine 1-phosphate. alpha-D-Glucosamine 1-phosphate <=> D-Glucosamine 6-phosphate (R02060, EC 5.4.2.10). Catalysed by phosphoglucosamine mutase: DK843_09600.
3) alpha-D-Glucosamine 1-phosphate <=> N-Acetyl-alpha-D-glucosamine 1-phosphate. Acetyl-CoA + alpha-D-Glucosamine 1-phosphate <=> CoA + N-Acetyl-alpha-D-glucosamine 1-phosphate (R05332, EC 2.3.1.157). Catalysed by bifunctional UDP-N-acetylglucosamine pyrophosphorylase / glucosamine-1-phosphate N-acetyltransferase: glmU (DK843_11470); glucosamine-1-phosphate N-acetyltransferase: DK843_05715.
4) N-Acetyl-alpha-D-glucosamine 1-phosphate <=> UDP-N-acetyl-alpha-D-glucosamine. UTP + N-Acetyl-alpha-D-glucosamine 1-phosphate <=> Diphosphate + UDP-N-acetyl-alpha-D-glucosamine (R00416, EC 2.7.7.23). Catalysed by bifunctional UDP-N-acetylglucosamine pyrophosphorylase / glucosamine-1-phosphate N-acetyltransferase: glmU.
5) UDP-N-acetyl-alpha-D-glucosamine <=> UDP-N-acetyl-3-(1-carboxyvinyl)-D-glucosamine. Phosphoenolpyruvate + UDP-N-acetyl-alpha-D-glucosamine <=> UDP-N-acetyl-3-(1-carboxyvinyl)-D-glucosamine + Orthophosphate (R00660, EC 2.5.1.7). Catalysed by UDP-N-acetylglucosamine 1-carboxyvinyltransferase: murA (DK843_12690).
6) UDP-N-acetyl-3-(1-carboxyvinyl)-D-glucosamine <=> UDP-N-acetylmuramate. UDP-N-acetylmuramate + NAD+ <=> UDP-N-acetyl-3-(1-carboxyvinyl)-D-glucosamine + NADH + H+ (R03191, EC 1.3.1.98). Catalysed by UDP-N-acetylmuramate dehydrogenase: DK843_05335. Alternatively: UDP-N-acetylmuramate + NADP+ <=> UDP-N-acetyl-3-(1-carboxyvinyl)-D-glucosamine + NADPH + H+ (R03192, EC 1.3.1.98). Catalysed by UDP-N-acetylmuramate dehydrogenase: DK843_05335.

Tryptophan biosynthesis, chorismate => tryptophan (module M00023, complete in this genome):
1) Chorismate <=> Anthranilate. Chorismate + Ammonia <=> Anthranilate + Pyruvate + H2O (R00985, EC 4.1.3.27). Catalysed by anthranilate synthase component I: DK843_00875; anthranilate synthase component II: DK843_00855; anthranilate synthase: DK843_11945. Alternatively: Chorismate + L-Glutamine <=> Anthranilate + Pyruvate + L-Glutamate (R00986, EC 4.1.3.27). Catalysed by anthranilate synthase component I: DK843_00875; anthranilate synthase component II: DK843_00855; anthranilate synthase: DK843_11945.
2) Anthranilate <=> N-(5-Phospho-D-ribosyl)anthranilate. N-(5-Phospho-D-ribosyl)anthranilate + Diphosphate <=> Anthranilate + 5-Phospho-alpha-D-ribose 1-diphosphate (R01073, EC 2.4.2.18). Catalysed by anthranilate phosphoribosyltransferase: trpD (DK843_00845).
3) N-(5-Phospho-D-ribosyl)anthranilate <=> 1-(2-Carboxyphenylamino)-1-deoxy-D-ribulose 5-phosphate (R03509, EC 5.3.1.24). Catalysed by phosphoribosylanthranilate isomerase: DK843_03725.
4) 1-(2-Carboxyphenylamino)-1-deoxy-D-ribulose 5-phosphate <=> Indoleglycerol phosphate. 1-(2-Carboxyphenylamino)-1-deoxy-D-ribulose 5-phosphate <=> Indoleglycerol phosphate + CO2 + H2O (R03508, EC 4.1.1.48). Catalysed by indole-3-glycerol phosphate synthase: DK843_03460.
5) Indoleglycerol phosphate <=> L-Tryptophan. L-Serine + Indoleglycerol phosphate <=> L-Tryptophan + D-Glyceraldehyde 3-phosphate + H2O (R02722, EC 4.2.1.20). Catalysed by tryptophan synthase alpha chain: DK843_03715; tryptophan synthase beta chain: trpB (DK843_03720).

Glyoxylate cycle (module M00012, complete in this genome):
1) Acetyl-CoA + Oxaloacetate <=> Citrate. Reaction R00351 (gltA, DK843_00535), as in step 1 of module M00009.
2) Citrate <=> cis-Aconitate. Reaction R01325 (acnA, acnB), as in step 2 of module M00009.
3) cis-Aconitate <=> Isocitrate. Reaction R01900 (acnA, acnB), as in step 2 of module M00009.
4) Isocitrate <=> Glyoxylate. Isocitrate <=> Succinate + Glyoxylate (R00479, EC 4.1.3.1). Catalysed by isocitrate/methylisocitrate lyase: DK843_21005.
5) Acetyl-CoA + Glyoxylate <=> (S)-Malate. (S)-Malate + CoA <=> Acetyl-CoA + H2O + Glyoxylate (R00472, EC 2.3.3.9). Catalysed by malate synthase: DK843_06920.
6) (S)-Malate <=> Oxaloacetate. Reaction R00342 (DK843_18325), as in step 10 of module M00009.

Threonine biosynthesis, aspartate => homoserine => threonine (module M00018, complete in this genome):
1) L-Aspartate <=> 4-Phospho-L-aspartate. Reaction R00480 (DK843_18055), as in step 1 of module M00016.
2) 4-Phospho-L-aspartate <=> L-Aspartate 4-semialdehyde. Reaction R02291 (DK843_03745, asd), as in step 2 of module M00016.
3) L-Aspartate 4-semialdehyde <=> L-Homoserine. L-Homoserine + NAD+ <=> L-Aspartate 4-semialdehyde + NADH + H+ (R01773, EC 1.1.1.3). Catalysed by homoserine dehydrogenase: DK843_17940. Alternatively: L-Homoserine + NADP+ <=> L-Aspartate 4-semialdehyde + NADPH + H+ (R01775, EC 1.1.1.3). Catalysed by homoserine dehydrogenase: DK843_17940.
4) L-Homoserine <=> O-Phospho-L-homoserine. ATP + L-Homoserine <=> ADP + O-Phospho-L-homoserine (R01771, EC 2.7.1.39). Catalysed by homoserine kinase type II: DK843_10960.
5) O-Phospho-L-homoserine <=> L-Threonine. O-Phospho-L-homoserine + H2O <=> L-Threonine + Orthophosphate (R01466, EC 4.2.3.1). Catalysed by threonine synthase: DK843_17950.

Pyrimidine deoxyribonucleotide biosynthesis, UDP => dTTP (module M00938, complete in this genome):
1) UDP <=> dUDP. Reaction R02018 (DK843_01710, DK843_20390, DK843_01690), as in step 7 of module M00053.
2) dUDP <=> dUTP. Reaction R02331 (DK843_08190), as in step 8 of module M00053.
3) dUTP <=> dUMP. dUTP + H2O <=> dUMP + Diphosphate (R02100, EC 3.6.1.23). Catalysed by dUTP diphosphatase: DK843_20810.
4) dUMP <=> dTMP. dUMP + 5,10-Methylenetetrahydrofolate <=> Dihydrofolate + dTMP (R02101, EC 2.1.1.45). Catalysed by thymidylate synthase: DK843_18135.
5) dTMP <=> dTDP. ATP + dTMP <=> ADP + dTDP (R02094, EC 2.7.4.9). Catalysed by dTMP kinase: DK843_09170.
6) dTDP <=> dTTP. ATP + dTDP <=> ADP + dTTP (R02093, EC 2.7.4.6). Catalysed by nucleoside-diphosphate kinase: DK843_08190.

Guanine ribonucleotide biosynthesis, IMP => GDP,GTP (module M00050, complete in this genome):
1) IMP <=> Xanthosine 5'-phosphate. IMP + NAD+ + H2O <=> Xanthosine 5'-phosphate + NADH + H+ (R01130, EC 1.1.1.205). Catalysed by IMP dehydrogenase: DK843_19625.
2) Xanthosine 5'-phosphate <=> GMP. ATP + Xanthosine 5'-phosphate + Ammonia <=> AMP + Diphosphate + GMP (R01230, EC 6.3.5.2). Catalysed by GMP synthase (glutamine-hydrolysing): DK843_07750, DK843_09285. Alternatively: ATP + Xanthosine 5'-phosphate + L-Glutamine + H2O <=> AMP + Diphosphate + GMP + L-Glutamate (R01231, EC 6.3.5.2). Catalysed by GMP synthase (glutamine-hydrolysing): DK843_07750, DK843_09285.
3) GMP <=> GDP. ATP + GMP <=> ADP + GDP (R00332, EC 2.7.4.8). Catalysed by guanylate kinase: DK843_09475.
4) GDP <=> GTP. ATP + GDP <=> ADP + GTP (R00330, EC 2.7.4.6). Catalysed by nucleoside-diphosphate kinase: DK843_08190.

Pyrimidine ribonucleotide biosynthesis, UMP => UDP/UTP,CDP/CTP (module M00052, complete in this genome):
1) UMP <=> UDP. ATP + UMP <=> ADP + UDP (R00158, EC 2.7.4.22). Catalysed by uridylate kinase: DK843_00980.
2) UDP <=> UTP. ATP + UDP <=> ADP + UTP (R00156, EC 2.7.4.6). Catalysed by nucleoside-diphosphate kinase: DK843_08190.
3) UTP <=> CTP. ATP + UTP + Ammonia <=> ADP + Orthophosphate + CTP (R00571, EC 6.3.4.2). Catalysed by CTP synthase: pyrG (DK843_07710). Alternatively: ATP + UTP + L-Glutamine + H2O <=> ADP + Orthophosphate + CTP + L-Glutamate (R00573, EC 6.3.4.2). Catalysed by CTP synthase: pyrG.
4) CTP <=> CDP. ATP + CDP <=> ADP + CTP (R00570, EC 2.7.4.6). Catalysed by nucleoside-diphosphate kinase: DK843_08190.

Ectoine biosynthesis, aspartate => ectoine (module M00033, complete in this genome):
1) L-Aspartate <=> 4-Phospho-L-aspartate. Reaction R00480 (DK843_18055), as in step 1 of module M00016.
2) 4-Phospho-L-aspartate <=> L-Aspartate 4-semialdehyde. Reaction R02291 (DK843_03745, asd), as in step 2 of module M00016.
